Pathway: 2-Oxocarboxylic acid metabolism - Vespa velutina (Asian hornet)
KEGG pathway vve01210
Organism: Vespa velutina (Asian hornet) (Eukaryotes > Animals > Insects > Hymenoptera)
The steps and any description are KEGG's general ones. This genome's genes are matched to them by orthology.
Class: Pathway map

2-Oxocarboxylic acids, also called 2-oxo acids and alpha-keto acids, are the most elementary set of metabolites that includes pyruvate (2-oxopropanoate), 2-oxobutanoate, oxaloacetate (2-oxosuccinate) and 2-oxoglutarate. This diagram illustrates the architecture of chain extension and modification reaction modules for 2-oxocarboxylic acids. The chain extension module RM001 is a tricarboxylic pathway where acetyl-CoA derived carbon is used to extend the chain length by one. The chain modification modules RM002 (including RM032) and RM033, together with a reductive amination step (RC00006 or RC00036), generate basic and branched-chain amino acids, respectively. The modification module RM030 is used in the biosynthesis of glucosinolates, a class of plant secondary metabolites, for conversion to oxime followed by addition of thio-glucose moiety. Furthermore, the chain extension from 2-oxoadipate to 2-oxosuberate is followed by coenzyme B biosynthesis in methonogenic archaea.

[Citrate cycle, first carbon oxidation, oxaloacetate => 2-oxoglutarate (module M00010, complete in this genome)]
1) Oxaloacetate + Acetyl-CoA => Citrate. Citrate + CoA <=> Acetyl-CoA + H2O + Oxaloacetate (R00351, EC 2.3.3.1). Catalysed by citrate synthase: kdn (124948182), 124950630.
2) Citrate => Isocitrate. Citrate <=> cis-Aconitate + H2O (R01325, EC 4.2.1.3). Catalysed by aconitate hydratase: 124948713, 124955485. Then: Isocitrate <=> cis-Aconitate + H2O (R01900, EC 4.2.1.3). Catalysed by aconitate hydratase: 124948713, 124955485. Alternatively: Citrate <=> Isocitrate (R01324, EC 4.2.1.3). Catalysed by aconitate hydratase: 124948713, 124955485.
3) Isocitrate => 2-Oxoglutarate. Isocitrate + NADP+ <=> Oxalosuccinate + NADPH + H+ (R01899, EC 1.1.1.42). Catalysed by isocitrate dehydrogenase: Idh (124952147). Then: Oxalosuccinate <=> 2-Oxoglutarate + CO2 (R00268, EC 1.1.1.42). Catalysed by isocitrate dehydrogenase: Idh. Alternatively: Isocitrate + NADP+ <=> 2-Oxoglutarate + CO2 + NADPH + H+ (R00267, EC 1.1.1.42). Catalysed by isocitrate dehydrogenase: Idh. Alternatively: Isocitrate + NAD+ <=> 2-Oxoglutarate + CO2 + NADH + H+ (R00709, EC 1.1.1.41). Catalysed by isocitrate dehydrogenase (NAD+): Idh3a (124951133), Idh3g (124954945), Idh3b (124955198).

[Further reactions]
* 3-Methyl-2-oxobutanoic acid <=> L-Valine. L-Valine + 2-Oxoglutarate <=> 3-Methyl-2-oxobutanoic acid + L-Glutamate (R01214, EC 2.6.1.42). Catalysed by branched-chain amino acid aminotransferase: Bcat (124955581).
* (S)-3-Methyl-2-oxopentanoic acid <=> L-Isoleucine. L-Isoleucine + 2-Oxoglutarate <=> (S)-3-Methyl-2-oxopentanoic acid + L-Glutamate (R02199, EC 2.6.1.42). Catalysed by branched-chain amino acid aminotransferase: Bcat.
* N-Acetylornithine => L-Ornithine. N-Acetylornithine + H2O <=> Acetate + L-Ornithine (R00669, EC 3.5.1.14). Catalysed by aminoacylase: 124954480.
* 2-Oxoglutarate <=> L-Glutamate. L-Alanine + 2-Oxoglutarate <=> Pyruvate + L-Glutamate (R00258, EC 2.6.1.2). Catalysed by alanine transaminase: 124947557.
* Links 2-Oxoglutarate + L-Phenylalanine and L-Glutamate + Phenylpyruvate. L-Phenylalanine + 2-Oxoglutarate <=> Phenylpyruvate + L-Glutamate (R00694, EC 2.6.1.1). Catalysed by aspartate aminotransferase, cytoplasmic: Got1 (124948039); aspartate aminotransferase, mitochondrial: Got2 (124950390).
* Links 2-Oxoglutarate + L-Tyrosine and L-Glutamate + 3-(4-Hydroxyphenyl)pyruvate. L-Tyrosine + 2-Oxoglutarate <=> 3-(4-Hydroxyphenyl)pyruvate + L-Glutamate (R00734, EC 2.6.1.1). Catalysed by aspartate aminotransferase, cytoplasmic: Got1; aspartate aminotransferase, mitochondrial: Got2.
* 2-Oxoglutarate => Succinyl-CoA. 2-Oxoglutarate + CoA + NAD+ <=> Succinyl-CoA + CO2 + NADH + H+ (R08549, EC 1.2.1.105). Catalysed by 2-oxoglutarate dehydrogenase E1 component: 124948542, Nc73EF (124949891); dihydrolipoyl dehydrogenase: 124956242; 2-oxoglutarate dehydrogenase E2 component (dihydrolipoamide succinyltransferase): 124953313.
* 2-Oxoadipate => Glutaryl-CoA. 2-Oxoadipate + CoA + NAD+ <=> Glutaryl-CoA + CO2 + NADH + H+ (R01933, EC 1.2.1.-). Catalysed by dihydrolipoyl dehydrogenase: 124956242; 2-oxoglutarate dehydrogenase E2 component (dihydrolipoamide succinyltransferase): 124953313; 2-oxoadipate dehydrogenase E1 component: 124955927.
* 2-Oxoadipate <=> L-2-Aminoadipate. L-2-Aminoadipate + 2-Oxoglutarate <=> 2-Oxoadipate + L-Glutamate (R01939, EC 2.6.1.39). Catalysed by kynurenine/2-aminoadipate aminotransferase: 124946527, 124957833.
* Pyruvate => Acetyl-CoA. Pyruvate + CoA + NAD+ <=> Acetyl-CoA + CO2 + NADH + H+ (R00209, EC 1.2.1.104). Catalysed by pyruvate dehydrogenase E1 component subunit alpha: 124948650, 124951321; pyruvate dehydrogenase E1 component subunit beta: Pdhb (124955279); dihydrolipoyl dehydrogenase: 124956242; pyruvate dehydrogenase E2 component (dihydrolipoyllysine-residue acetyltransferase): muc (124948530), 124954403.
* 3-Methyl-2-oxobutanoic acid => 2-Methylpropanoyl-CoA. 3-Methyl-2-oxobutanoic acid + CoA + NAD+ <=> 2-Methylpropanoyl-CoA + CO2 + NADH + H+ (R01210, EC 1.2.1.25). Catalysed by 2-oxoisovalerate dehydrogenase E1 component subunit alpha: BckdhA (124946776); 2-oxoisovalerate dehydrogenase E1 component subunit beta: BckdhB (124954980); dihydrolipoyl dehydrogenase: 124956242; 2-oxoisovalerate dehydrogenase E2 component (dihydrolipoyl transacylase): Dbct (124952113).
* 2-Oxobutanoate <=> (S)-2-Aminobutanoate. (S)-2-Aminobutanoate + 2-Oxoglutarate <=> 2-Oxobutanoate + L-Glutamate (R10991, EC 2.6.1.42). Catalysed by branched-chain amino acid aminotransferase: Bcat.
* 2-Oxobutanoate <=> (S)-2-Aminobutanoate. L-Alanine + 2-Oxobutanoate <=> Pyruvate + (S)-2-Aminobutanoate (R10992, EC 2.6.1.44). Catalysed by alanine-glyoxylate transaminase / (R)-3-amino-2-methylpropionate-pyruvate transaminase: 124952467.
* (S)-3-Methyl-2-oxopentanoic acid => (S)-2-Methylbutanoyl-CoA. (S)-3-Methyl-2-oxopentanoic acid + CoA + NAD+ <=> (S)-2-Methylbutanoyl-CoA + CO2 + NADH + H+ (R03171, EC 1.2.1.25). Catalysed by 2-oxoisovalerate dehydrogenase E1 component subunit alpha: BckdhA; 2-oxoisovalerate dehydrogenase E1 component subunit beta: BckdhB; dihydrolipoyl dehydrogenase: 124956242; 2-oxoisovalerate dehydrogenase E2 component (dihydrolipoyl transacylase): Dbct.
* Oxaloacetate <=> L-Aspartate. L-Aspartate + 2-Oxoglutarate <=> Oxaloacetate + L-Glutamate (R00355, EC 2.6.1.1). Catalysed by aspartate aminotransferase, cytoplasmic: Got1; aspartate aminotransferase, mitochondrial: Got2.
* 4-Methyl-2-oxopentanoate <=> L-Leucine. L-Leucine + 2-Oxoglutarate <=> 4-Methyl-2-oxopentanoate + L-Glutamate (R01090, EC 2.6.1.42). Catalysed by branched-chain amino acid aminotransferase: Bcat.
* 4-Methyl-2-oxopentanoate => 3-Methylbutanoyl-CoA. 4-Methyl-2-oxopentanoate + CoA + NAD+ <=> 3-Methylbutanoyl-CoA + CO2 + NADH + H+ (R01651, EC 1.2.1.25). Catalysed by 2-oxoisovalerate dehydrogenase E1 component subunit alpha: BckdhA; 2-oxoisovalerate dehydrogenase E1 component subunit beta: BckdhB; dihydrolipoyl dehydrogenase: 124956242; 2-oxoisovalerate dehydrogenase E2 component (dihydrolipoyl transacylase): Dbct.
* L-Alanine <=> Pyruvate. L-Alanine + Glyoxylate <=> Pyruvate + Glycine (R00369, EC 2.6.1.44). Catalysed by alanine-glyoxylate transaminase / (R)-3-amino-2-methylpropionate-pyruvate transaminase: 124952467; alanine-glyoxylate transaminase / serine-glyoxylate transaminase / serine-pyruvate transaminase: Agxt (124957395).
* Links 2-Oxo-5-methylthiopentanoic acid and Homomethionine. 2-Oxo-5-methylthiopentanoic acid + L-Amino acid <=> Homomethionine + 2-Oxo acid (R08622, EC 2.6.1.-). Catalysed by branched-chain amino acid aminotransferase: Bcat.
* Links 2-Oxo-6-methylthiohexanoic acid and Dihomomethionine. 2-Oxo-6-methylthiohexanoic acid + L-Amino acid <=> Dihomomethionine + 2-Oxo acid (R08626, EC 2.6.1.-). Catalysed by branched-chain amino acid aminotransferase: Bcat.

[Modules complete in this genome]
* Citrate cycle, first carbon oxidation, oxaloacetate => 2-oxoglutarate (M00010)
* Citrate cycle, second carbon oxidation, 2-oxoglutarate => oxaloacetate (M00011)
* Pyruvate oxidation, pyruvate => acetyl-CoA (M00307)

[Related pathways]
* Citrate cycle (TCA cycle); Arginine biosynthesis; Alanine, aspartate and glutamate metabolism; Glycine, serine and threonine metabolism; Cysteine and methionine metabolism; Valine, leucine and isoleucine biosynthesis; Lysine degradation; Pyruvate metabolism; Propanoate metabolism
